One subsystem of Gut microbiome atlas model msp_0312, a genome-scale metabolic model of Firmicutes bacterium CAG:110 (metagenomic species pangenome msp_0312): 3 reactions.
The model file names no subsystems; reactions are grouped by the subsystem or pathway that their identifiers have in BiGG, VMH, KEGG or MetaCyc, so a group may be only a fragment of its pathway.

1. rxn07679, EC 4.2.1.17, 4.2.1.74
   H2O + trans-2-Enoyl-OPC8-CoA -> 3-Hydroxy-OPC8-CoA  (cytosol)

2. rxn07683, EC 4.2.1.17, 4.2.1.74
   H2O + trans-2-Enoyl-OPC6-CoA -> 3-Hydroxy-OPC6-CoA  (cytosol)

3. rxn07687, EC 4.2.1.17, 4.2.1.74
   H2O + trans-2-Enoyl-OPC4-CoA -> 3-Hydroxy-OPC4-CoA  (cytosol)

Subsystem: alpha-Linolenic acid metabolism